One subsystem of AGORA2 Escherichia coli P0301867 3, a genome-scale metabolic model of Escherichia coli P0301867 3, version 2.01: 15 reactions and 12 genes.

1. 4-hydroxy-tetrahydrodipicolinate synthase
   L-Aspartate 4-semialdehyde + Pyruvate ⇌ 4-hydroxy-tetrahydrodipicolinate + H2O + H+  (cytosol)
   Genes: 1116067.3.2728.peg

2. 4-hydroxy-tetrahydrodipicolinate reductase
   4-hydroxy-tetrahydrodipicolinate + H+ + NADH ⇌ H2O + NAD+ + 2,3,4,5-Tetrahydrodipicolinate  (cytosol)
   Genes: 1116067.3.90.peg

3. tetrahydrodipicolinate succinylase, EC 2.3.1.117
   H2O + Succinyl-CoA + 2,3,4,5-Tetrahydrodipicolinate → CoA + N-Succinyl-2-L-amino-6-oxoheptanedioate  (cytosol)
   Genes: 1116067.3.226.peg

4. succinyldiaminopimelate transaminase, EC 2.6.1.17
   2-Oxoglutarate + N-Succinyl-LL-2,6-diaminoheptanedioate ⇌ L-glutamate + N-Succinyl-2-L-amino-6-oxoheptanedioate  (cytosol)
   Genes: 1116067.3.3758_8.peg

5. 5-aminopentanoate:2-oxoglutarate aminotransferase, EC 2.6.1.48
   5-Aminopentanoate + 2-Oxoglutarate ⇌ L-glutamate + 5-Oxopentanoate  (cytosol)

6. glutarate-semialdehyde:NAD+ oxidoreductase, EC 1.2.1.20
   H2O + NAD+ + 5-Oxopentanoate ⇌ Glutarate + 2 H+ + NADH  (cytosol)

7. glutaryl-CoA synthetase, EC 6.2.1.6
   ATP + CoA + Glutarate → ADP + glutaryl-CoA(5-) + phosphate  (cytosol)

8. N-acetyl-L,L-diaminopimelate deacetylase, EC 3.5.1.47
   H2O + N6-Acetyl-LL-2,6-diaminoheptanedioate ⇌ LL-2,6-Diaminoheptanedioate + Acetate  (cytosol)
   Genes: 1116067.3.4268_17.peg

9. diaminopimelate epimerase, EC 5.1.1.7
   LL-2,6-Diaminoheptanedioate ⇌ meso-2,6-Diaminoheptanedioate  (cytosol)
   Genes: ECP03018673_RS21420

10. diaminopimelate decarboxylase, EC 4.1.1.20
   meso-2,6-Diaminoheptanedioate + H+ → CO2 + L-lysine  (cytosol)
   Genes: 1116067.3.2403_21.peg or 1116067.3.4282_22.peg

11. Lysine 2,3-aminomutase (EC 5.4.3.2)
   L-lysine ⇌ (3S)-3,6-Diaminohexanoate  (cytosol)
   Genes: ECP03018673_RS23400

12. lysine decarboxylase, EC 4.1.1.18
   H+ + L-lysine → 1,5-Diaminopentane + CO2  (cytosol)
   Genes: ECP03018673_RS23250 or ECP03018673_RS01270

13. Cadaverine aminotranferase
   1,5-Diaminopentane + 2-Oxoglutarate → L-glutamate + H2O + H+ + Piperideine  (cytosol)

14. Piperideine dehydrogenase, EC 1.5.1
   2 H2O + NAD+ + Piperideine → 5-Aminopentanoate + H+ + NADH  (cytosol)

15. succinyl-diaminopimelate desuccinylase, EC 3.5.1.18
   H2O + N-Succinyl-LL-2,6-diaminoheptanedioate → LL-2,6-Diaminoheptanedioate + Succinate  (cytosol)
   Genes: 1116067.3.2721.peg

Subsystem: Lysine metabolism